Aromatic Compounds Degradation, Toluene Pathway in Rhodotorula toruloides NP11
Subsystem of Rhodosporidium toruloides-GEM_v1.3.0 (SysBioChalmers/MESBcourse), a genome-scale metabolic model of Rhodotorula toruloides NP11. It holds 8 reactions and 2 genes.
The model file names no subsystems; reactions are grouped by the subsystem or pathway that their identifiers have in BiGG, VMH, KEGG or MetaCyc, so a group may be only a fragment of its pathway.

- 1.39933 prot_M7WXL1 + NAD + 3-methylbenzyl alcohol → H+ + NADH + 3-methylbenzaldehyde in the cytoplasm. Putative aryl-alcohol dehydrogenase AAD3 (EC 1.1.1.-), encoded by RHTO_03075. KEGG R05347; MetaNetX MNXR94914. Included by getModelFromHomology
- 0.825699 prot_M7WXL1 + H+ + NADH + 3-methylbenzaldehyde → NAD + 3-methylbenzyl alcohol in the cytoplasm. Putative aryl-alcohol dehydrogenase AAD3 (EC 1.1.1.-) (reversible), encoded by RHTO_03075. KEGG R05347; MetaNetX MNXR94914. Included by getModelFromHomology
- 7.65936 prot_M7WK50 + NAD + 3-methylbenzyl alcohol → H+ + NADH + 3-methylbenzaldehyde in the cytoplasm. Putative aryl-alcohol dehydrogenase AAD3 (EC 1.1.1.-), encoded by RHTO_05962. KEGG R05347; MetaNetX MNXR94914. Included by getModelFromHomology
- 3.67352 prot_M7WK50 + H+ + NADH + 3-methylbenzaldehyde → NAD + 3-methylbenzyl alcohol in the cytoplasm. Putative aryl-alcohol dehydrogenase AAD3 (EC 1.1.1.-) (reversible), encoded by RHTO_05962. KEGG R05347; MetaNetX MNXR94914. Included by getModelFromHomology
- 1.79149 prot_M7WXL1 + NAD + 4-methylbenzyl alcohol → H+ + NADH + 4-methylbenzaldehyde in the cytoplasm. Putative aryl-alcohol dehydrogenase AAD3 (EC 1.1.1.-), encoded by RHTO_03075. KEGG R05282; MetaNetX MNXR95030. Included by getModelFromHomology
- 1.04527 prot_M7WXL1 + H+ + NADH + 4-methylbenzaldehyde → NAD + 4-methylbenzyl alcohol in the cytoplasm. Putative aryl-alcohol dehydrogenase AAD3 (EC 1.1.1.-) (reversible), encoded by RHTO_03075. KEGG R05282; MetaNetX MNXR95030. Included by getModelFromHomology
- 20.0829 prot_M7WK50 + NAD + 4-methylbenzyl alcohol → H+ + NADH + 4-methylbenzaldehyde in the cytoplasm. Putative aryl-alcohol dehydrogenase AAD3 (EC 1.1.1.-), encoded by RHTO_05962. KEGG R05282; MetaNetX MNXR95030. Included by getModelFromHomology
- 5.98286 prot_M7WK50 + H+ + NADH + 4-methylbenzaldehyde → NAD + 4-methylbenzyl alcohol in the cytoplasm. Putative aryl-alcohol dehydrogenase AAD3 (EC 1.1.1.-) (reversible), encoded by RHTO_05962. KEGG R05282; MetaNetX MNXR95030. Included by getModelFromHomology